Escherichia_31 (cgj-tang/MAMBO_MCMC_run): Tyrosine metabolism
Organism: Escherichia coli 042
3 reactions and 6 genes.
The model file names no subsystems; reactions are grouped by the subsystem or pathway that their identifiers have in BiGG, VMH, KEGG or MetaCyc, so a group may be only a fragment of its pathway.

1. L tyrosine carboxy lyase tyramine forming, EC 4.1.1.25, 4.1.1.28
   H+ + L-Tyrosine → CO2 + Tyramine  (cytosol_0)
   Genes: fig|216592.3.peg.4494

2. 3 4 Dihydroxy L phenylalanine carboxy lyase, EC 4.1.1.25, 4.1.1.28
   H+ + L-Dopa ⇌ CO2 + Dopamine  (cytosol_0)
   Genes: fig|216592.3.peg.4494

3. 3,4-Dihydroxyphenylethyleneglycol:NAD+ oxidoreductase, EC 1.1.1.1
   NAD + 3,4-Dihydroxyphenylethyleneglycol ⇌ NADH + H+ + 3,4-Dihydroxymandelaldehyde  (cytosol_0)
   Genes: (fig|216592.3.peg.1344) or (fig|216592.3.peg.382) or (fig|216592.3.peg.4928) or (fig|216592.3.peg.4051) or (fig|216592.3.peg.1667)